D-Alanine metabolism in Pseudomonas aeruginosa (strain PA7)
Subsystem of Path2Models BMID000000141162, a genome-scale metabolic model of Pseudomonas aeruginosa (strain PA7). It holds 2 reactions and 8 genes.
The model assigns no subsystems; reactions are grouped by the KEGG pathway of their KEGG reaction, so a group may be only a fragment of its pathway. Arrows are two-way because the pipeline did not curate directions.

1. D-alanine:D-alanine ligase (ADP-forming), EC 6.3.2.4
   H(+) + D-alanyl-D-alanine + ADP + phosphate <=> 2 D-alanine zwitterion + ATP  (intracellular)
   Genes: PSPA7_0897 or PSPA7_4982 or MetaCyc_GHMY_897_MONOMER or MetaCyc_GHMY_4981_MONOMER

2. alanine racemase, EC 5.1.1.1
   D-alanine zwitterion <=> L-alanine zwitterion  (intracellular)
   Genes: PSPA7_5657 or PSPA7_6076 or MetaCyc_GHMY_5656_MONOMER or MetaCyc_GHMY_6074_MONOMER